# Pentose and glucuronate interconversions - Salmonella enterica subsp. enterica serovar Heidelberg SL476
KEGG pathway seh00040
Organism: Salmonella enterica subsp. enterica serovar Heidelberg SL476 (Prokaryotes > Bacteria > Enterobacteria > Salmonella)
Projected from a reference pathway through KEGG orthologs, so not all of it need apply to this organism.
Class: Metabolism > Carbohydrate metabolism

## Glucuronate degradation, glucuronate => pyruvate + glyceraldehyde-3P (module M00061, partly present)
Step 1: D-Glucuronate <=> D-Fructuronate (R01482, EC 5.3.1.12). Catalysed by glucuronate isomerase: uxaC (SeHA_C3383).
Step 2: D-Fructuronate <=> D-Mannonate. D-Mannonate + NAD+ <=> D-Fructuronate + NADH + H+ (R02454, EC 1.1.1.57). Catalysed by fructuronate reductase: SeHA_C3382, SeHA_C1678.
Step 3: D-Mannonate <=> 2-Dehydro-3-deoxy-D-gluconate. D-Mannonate <=> 2-Dehydro-3-deoxy-D-gluconate + H2O (R05606, EC 4.2.1.8). Catalysed by mannonate dehydratase: uxuA (SeHA_C3381); mannonate dehydratase: SeHA_C1675.
Step 4: 2-Dehydro-3-deoxy-D-gluconate <=> 2-Dehydro-3-deoxy-6-phospho-D-gluconate. Reaction R01541. No gene is listed for this step.
Step 5: 2-Dehydro-3-deoxy-6-phospho-D-gluconate <=> Pyruvate + D-Glyceraldehyde 3-phosphate. 2-Dehydro-3-deoxy-6-phospho-D-gluconate <=> D-Glyceraldehyde 3-phosphate + Pyruvate (R05605, EC 4.1.2.14). Catalysed by 2-dehydro-3-deoxyphosphogluconate aldolase / (4S)-4-hydroxy-2-oxoglutarate aldolase: eda (SeHA_C2098); 2-dehydro-3-deoxy-phosphogluconate aldolase: SeHA_C4097.

## Further reactions
* UDP-glucose <=> UDP-glucuronate. UDP-glucose + H2O + 2 NAD+ <=> UDP-glucuronate + 2 NADH + 2 H+ (R00286, EC 1.1.1.22). Catalysed by UDPglucose 6-dehydrogenase: SeHA_C2306.
* D-Xylulose <=> D-Xylulose 5-phosphate. ATP + D-Xylulose <=> ADP + D-Xylulose 5-phosphate (R01639, EC 2.7.1.17). Catalysed by xylulokinase: xylB (SeHA_C3983).
* Pectin => Pectate. Pectin + n H2O <=> n Methanol + Pectate (R02362, EC 3.1.1.11). Catalysed by pectinesterase: SeHA_C0913.
* D-Glucose 1-phosphate => UDP-glucose. UTP + D-Glucose 1-phosphate <=> Diphosphate + UDP-glucose (R00289, EC 2.7.7.9). Catalysed by UTP--glucose-1-phosphate uridylyltransferase: galU (SeHA_C1942), galF (SeHA_C2324).
* D-Galacturonate <=> D-Tagaturonate (R01983, EC 5.3.1.12). Catalysed by glucuronate isomerase: uxaC.
* D-Altronate => 2-Dehydro-3-deoxy-D-gluconate. D-Altronate <=> 2-Dehydro-3-deoxy-D-gluconate + H2O (R01540, EC 4.2.1.7). Catalysed by altronate dehydratase small subunit: SeHA_C0766; altronate dehydratase large subunit: SeHA_C0767.
* L-Gulonate <=> D-Fructuronate. L-Gulonate + NAD+ <=> D-Fructuronate + NADH + H+ (R10848, EC 1.1.1.380). Catalysed by L-gulonate 5-dehydrogenase: SeHA_C1676.
* 3-Dehydro-L-gulonate <=> (4R,5S)-4,5,6-Trihydroxy-2,3-dioxohexanoate. 3-Dehydro-L-gulonate + NAD+ <=> (4R,5S)-4,5,6-Trihydroxy-2,3-dioxohexanoate + NADH + H+ (R02637, EC 1.1.1.130). Catalysed by 3-dehydro-L-gulonate 2-dehydrogenase: SeHA_C3991.
* 3-Dehydro-L-gulonate <=> (4R,5S)-4,5,6-Trihydroxy-2,3-dioxohexanoate. 3-Dehydro-L-gulonate + NADP+ <=> (4R,5S)-4,5,6-Trihydroxy-2,3-dioxohexanoate + NADPH + H+ (R02639, EC 1.1.1.130). Catalysed by 3-dehydro-L-gulonate 2-dehydrogenase: SeHA_C3991.
* 3-Dehydro-L-gulonate => 3-Dehydro-L-gulonate 6-phosphate. 3-Dehydro-L-gulonate + ATP <=> 3-Dehydro-L-gulonate 6-phosphate + ADP (R07127, EC 2.7.1.53). Catalysed by L-xylulokinase: SeHA_C3997.
* 3-Dehydro-L-gulonate 6-phosphate => L-Xylulose 5-phosphate. 3-Dehydro-L-gulonate 6-phosphate + H+ <=> L-Xylulose 5-phosphate + CO2 (R07125, EC 4.1.1.85). Catalysed by 3-dehydro-L-gulonate-6-phosphate decarboxylase: SeHA_C4804, sgbH (SeHA_C3998).
* L-Xylulose <=> L-Xylulose 5-phosphate. ATP + L-Xylulose <=> ADP + L-Xylulose 5-phosphate (R01901, EC 2.7.1.53). Catalysed by L-xylulokinase: SeHA_C3997.
* L-Xylulose <=> L-Xylulose 1-phosphate. ATP + L-Xylulose <=> ADP + L-Xylulose 1-phosphate (R01902, EC 2.7.1.5). Catalysed by rhamnulokinase: rhaB (SeHA_C4376).
* L-Xylulose 1-phosphate <=> Glycerone phosphate + Glycolaldehyde (R01785, EC 4.1.2.19). Catalysed by rhamnulose-1-phosphate aldolase: rhaD (SeHA_C4374).
* 2-Dehydro-3-deoxy-D-xylonate <=> Pyruvate. 2-Dehydro-3-deoxy-D-xylonate <=> Pyruvate + Glycolaldehyde (R01782, EC 4.1.2.28). Catalysed by 2-dehydro-3-deoxy-D-pentonate aldolase: SeHA_C3841.
* D-Xylose <=> D-Xylulose (R01432, EC 5.3.1.5). Catalysed by xylose isomerase: xylA (SeHA_C3984).
* 5-Dehydro-4-deoxy-D-glucuronate <=> (4S)-4,6-Dihydroxy-2,5-dioxohexanoate (R04383, EC 5.3.1.17). Catalysed by 4-deoxy-L-threo-5-hexosulose-uronate ketol-isomerase: kduI (SeHA_C3234).
* 2-Dehydro-3-deoxy-D-gluconate <=> (4S)-4,6-Dihydroxy-2,5-dioxohexanoate. 2-Dehydro-3-deoxy-D-gluconate + NAD+ <=> (4S)-4,6-Dihydroxy-2,5-dioxohexanoate + NADH + H+ (R01542, EC 1.1.1.127). Catalysed by 2-dehydro-3-deoxy-D-gluconate 5-dehydrogenase: kduD (SeHA_C3233).
* D-Ribulose 5-phosphate <=> D-Xylulose 5-phosphate (R01529, EC 5.1.3.1). Catalysed by ribulose-phosphate 3-epimerase: rpe (SeHA_C3789), SeHA_C4411, rpe (SeHA_C3254).
* D-Arabinose <=> D-Ribulose (R01577, EC 5.3.1.3). Catalysed by L-fucose/D-arabinose isomerase: fucI (SeHA_C3186).
* D-Ribulose <=> D-Ribulose 5-phosphate. ATP + D-Ribulose <=> ADP + D-Ribulose 5-phosphate (R01526, EC 2.7.1.16). Catalysed by L-ribulokinase: araB (SeHA_C0109).
* D-Ribulose => D-Ribulose 1-phosphate. ATP + D-Ribulose <=> ADP + D-Ribulose 1-phosphate (R12695, EC 2.7.1.51). Catalysed by L-fuculokinase: fucK (SeHA_C3187).
* D-Ribulose 1-phosphate <=> Glycerone phosphate + Glycolaldehyde (R12696, EC 4.1.2.17). Catalysed by L-fuculose-phosphate aldolase: fucA (SeHA_C3182).
* L-Arabinose <=> L-Ribulose (R01761, EC 5.3.1.4). Catalysed by L-arabinose isomerase: araA (SeHA_C0108).
* L-Ribulose <=> L-Ribulose 5-phosphate. ATP + L-Ribulose <=> ADP + L-Ribulose 5-phosphate (R02439, EC 2.7.1.16). Catalysed by L-ribulokinase: araB.
* L-Ribulose 5-phosphate <=> L-Xylulose 5-phosphate (R03244, EC 5.1.3.22). Catalysed by L-ribulose-5-phosphate 3-epimerase: ulaE (SeHA_C4805), SeHA_C3999.
* L-Ribulose 5-phosphate <=> D-Xylulose 5-phosphate (R05850, EC 5.1.3.4). Catalysed by L-ribulose-5-phosphate 4-epimerase: ulaF (SeHA_C4806), araD (SeHA_C0107), sgbE (SeHA_C4000).
